Beta oxidation of di-unsaturated fatty acids (n-6) (mitochondrial) in Homo sapiens
Subsystem of blankName (saracardoso/Metabolic_Models), a genome-scale metabolic model of Homo sapiens. It holds 19 reactions and 16 genes.

- FAD + linoleoyl-CoA => FADH2 + trans,cis,cis-2,9,12-octadecatrienoyl-CoA in the mitochondria. MAR03275 (EC 1.3.8.7, 1.3.8.8, 1.3.8.9, 1.3.99.-), encoded by ACADVL or ACADL or ACADM or ACAD9. PMID 8973539, 10407780, 11356167. MetaNetX MNXR125224.
- H2O + trans,cis,cis-2,9,12-octadecatrienoyl-CoA => (3S)-3-hydroxylinoleoyl-CoA in the mitochondria. MAR03277 (EC 4.2.1.17), encoded by HADHA and EHHADH and ECHS1. PMID 9920399, 10407780, 7923814, 9568246.
- (3S)-3-hydroxylinoleoyl-CoA + NAD+ => 3-oxolinoleoyl-CoA + H+ + NADH in the mitochondria. MAR03278 (EC 1.1.1.35, 1.1.1.211), encoded by HSD17B10 and HADHA and HADH. PMID 7846063.
- 3-oxolinoleoyl-CoA + CoA => acetyl-CoA + cis,cis-palmito-7,10-dienoyl-CoA in the mitochondria. MAR03279 (EC 2.3.1.16, 1.1.1.211), encoded by HADHA and HADHB and ACAA2. PMID 10407780, 9920399, 7923814, 9568246.
- cis,cis-palmito-7,10-dienoyl-CoA + FAD => FADH2 + trans,cis,cis-2,7,10-hexadecatrienoyl-CoA in the mitochondria. MAR03280 (EC 1.3.8.7, 1.3.8.8, 1.3.8.9, 1.3.99.-), encoded by ACADVL or ACADL or ACADM or ACAD9. PMID 8973539, 10407780, 11356167.
- H2O + trans,cis,cis-2,7,10-hexadecatrienoyl-CoA => (3S)-3-hydroxy-cis,cis-palmito-7,10-dienoyl-CoA in the mitochondria. MAR03281 (EC 4.2.1.17), encoded by HADHA and EHHADH and ECHS1. PMID 9920399, 9568246, 7923814, 10407780, 7775433, 10407780.
- (3S)-3-hydroxy-cis,cis-palmito-7,10-dienoyl-CoA + NAD+ => 3-oxo-cis,cis-7,10-hexadecadienoyl-CoA + H+ + NADH in the mitochondria. MAR03282 (EC 1.1.1.35, 1.1.1.211), encoded by HSD17B10 and HADHA and HADH. PMID 10407780, 7775433.
- 3-oxo-cis,cis-7,10-hexadecadienoyl-CoA + CoA => acetyl-CoA + cis,cis-myristo-5,8-dienoyl-CoA in the mitochondria. MAR03283 (EC 2.3.1.16, 1.1.1.211), encoded by HADHA and HADHB and ACAA2. PMID 10407780, 9568246, 7923814, 9920399, 7775433, 10407780.
- cis,cis-myristo-5,8-dienoyl-CoA + FAD => FADH2 + trans-2-cis,cis-5,8-tetradecatrienoyl-CoA in the mitochondria. MAR03284 (EC 1.3.8.7, 1.3.8.8, 1.3.8.9, 1.3.99.-), encoded by ACADVL or ACADL or ACADM or ACAD9. PMID 8973539, 10407780, 11356167.
- H2O + trans-2-cis,cis-5,8-tetradecatrienoyl-CoA => 3(S)-hydroxy-(5Z,8Z)-tetradecadienoyl-CoA in the mitochondria. MAR03285 (EC 4.2.1.17), encoded by HADHA and EHHADH and ECHS1.
- 3(S)-hydroxy-(5Z,8Z)-tetradecadienoyl-CoA + NAD+ => 3-oxo-cis,cis-5,8-tetradecadienoyl-CoA + H+ + NADH in the mitochondria. MAR03286 (EC 1.1.1.35, 1.1.1.211), encoded by HSD17B10 and HADHA and HADH.
- 3-oxo-cis,cis-5,8-tetradecadienoyl-CoA + CoA => acetyl-CoA + cis,cis-3,6-dodecadienoyl-CoA in the mitochondria. MAR03287 (EC 2.3.1.16, 1.1.1.211), encoded by HADHA and HADHB and ACAA2.
- cis,cis-3,6-dodecadienoyl-CoA => trans,cis-lauro-2,6-dienoyl-CoA in the mitochondria. MAR03288 (EC 5.3.3.8, 5.3.3.-), encoded by ECH1 or ECI1 or ECI2 or EHHADH. PMID 10407780. KEGG R04756; MetaNetX MNXR109096.
- H2O + trans,cis-lauro-2,6-dienoyl-CoA => (3S)-3-hydroxydodec-cis-6-enoyl-CoA in the mitochondria. MAR03290 (EC 4.2.1.17), encoded by HADHA and EHHADH and ECHS1. PMID 9920399, 10407780, 7923814, 9568246. MetaNetX MNXR125225.
- (3S)-3-hydroxydodec-cis-6-enoyl-CoA + NAD+ => 3-oxolaur-6-cis-enoyl-CoA + H+ + NADH in the mitochondria. MAR03292 (EC 1.1.1.35, 1.1.1.211), encoded by HSD17B10 and HADHA and HADH.
- 3-oxolaur-6-cis-enoyl-CoA + CoA => 4-cis-decenoyl-CoA + acetyl-CoA in the mitochondria. MAR03293 (EC 2.3.1.16, 1.1.1.211), encoded by HADHA and HADHB and ACAA2. PMID 7923814, 9920399, 10407780, 9568246.
- 4-cis-decenoyl-CoA + FAD => 2-trans-4-cis-decadienoyl-CoA + FADH2 in the mitochondria. MAR03294 (EC 1.3.8.7, 1.3.8.8, 1.3.8.9, 1.3.99.-), encoded by ACADVL or ACADL or ACADM or ACAD9. PMID 8973539, 10407780, 11356167.
- 2-trans-4-cis-decadienoyl-CoA + H+ + NADH => NAD+ + trans-3-decenoyl-CoA in the mitochondria. MAR03296 (EC 1.3.1.34), encoded by DECR1 or DECR2. PMID 7775433, 11356164. MetaNetX MNXR124610. Closed in the default model.
- (2E)-decenoyl-CoA <=> trans-3-decenoyl-CoA in the mitochondria. MAR03298 (EC 5.3.3.8), encoded by ECI1 or ECI2. PMID 11356164, 7775433. MetaNetX MNXR118942.